AGORA2 Streptococcus pneumoniae EU NP03, a genome-scale metabolic model of Streptococcus pneumoniae EU NP03: subsystems with one or two reactions

Benzoate degradation
- 2-Hydroxymuconate ⇌ 4-Oxalocrotonate in the cytosol. 4-oxalocrotonate tautomerase (EC 5.3.2.6), encoded by CN66_RS08025.

Butanoate metabolism
- (S)-2-Acetolactate + H+ → (R)-Acetoin + CO2 in the cytosol. acetolactate decarboxylase (EC 4.1.1.5), encoded by CN66_RS09720.
- (R)-Acetoin + CoA + NAD+ ⇌ Acetaldehyde + Acetyl-CoA + H+ + NADH in the cytosol. acetoin dehydrogenase complex (EC 2.3.1.190), encoded by CN66_RS08675 and CN66_RS08685 and CN66_RS08670 and CN66_RS08680.

Fatty acid oxidation
- acyl carrier protein + Acetyl-CoA ⇌ Acetyl-ACP + CoA in the cytosol. Acetyl Coenzyme A Acp Transacylase (EC 2.3.1.38), encoded by CN66_RS05390 and CN66_RS05415.
- acyl carrier protein + Malonyl-CoA ⇌ CoA + Malonyl-[acyl-carrier protein] in the cytosol. Malonyl Coenzyme A-Acp Transacylase (EC 2.3.1.85), encoded by CN66_RS05405.

Ascorbate and aldarate metabolism
- L-ascorbate-6-phosphate + H2O → 3-keto-L-gulonate-6-phosphate + H+ in the cytosol. L-ascorbate 6-phosphate lactonase (EC 3.1.1.-), encoded by CN66_RS12795.

Biotin metabolism
- Holocarboxylase (biotin covalent bound to Lys residue of apoC) + ATP + Bicarbonate → ADP + Carboxybiotin-carboxyl-carrier protein + H+ + phosphate in the cytosol. biotin-carboxyl-carrier-protein:carbon-dioxide ligase (ADP-forming), encoded by CN66_RS05430 and CN66_RS12050 and CN66_RS05420 and unknown gene.

Citric acid cycle
- Fumarate + Menaquinol 8 → Menaquinone 8 + Succinate in the cytosol. fumarate reductase (EC 1.3.99.1), no gene assigned.
- 2-Demethylmenaquinol 8 + Fumarate → 2-Demethylmenaquinone 8 + Succinate in the cytosol. fumarate reductase (EC 1.3.99.1), no gene assigned.

Lipopolysaccharide biosynthesis
- phosphate + Sucrose ⇌ D-Fructose + D-Glucose 1-phosphate in the cytosol. Glucosyltransferase IV, reversible (EC 2.4.1.-), encoded by CN66_RS12015.

tRNA Charging
- L-Glutamyl-tRNA(Glu) + H+ + NADPH → L-Glutamate 1-semialdehyde + NADP+ + tRNA (Glu) in the cytosol. glutamyl-tRNA reductase (EC 1.2.1.70), no gene assigned.
- ATP + L-glutamate + tRNA (Glu) → AMP + L-Glutamyl-tRNA(Glu) + Diphosphate in the cytosol. Glutamyl-tRNA synthetase (EC 6.1.1.17), encoded by CN66_RS13125.

Miscellaneous
- CO2 + H2O ⇌ H+ + Bicarbonate in the cytosol. Carboxylic Acid Dissociation (EC 4.2.1.1), encoded by CN66_RS03655.

Biosynthesis of siderophore group nonribosomal peptides
- H2O + Isochorismate → 2,3-Dihydro-2,3-dihydroxybenzoate + Pyruvate in the cytosol. isochorismatase (EC 3.3.2.1), encoded by CN66_RS11380.

Oxidative phosphorylation
- H2O + Diphosphate → H+ + 2 phosphate in the cytosol. Inorganic Diphosphatase (EC 3.6.1.1), encoded by CN66_RS10420.

Lipoate metabolism
- ATP + Lipoate ⇌ lipoyl-AMP(1-) + Diphosphate in the cytosol. RE1944 (EC 2.3.1.65), encoded by CN66_RS08665.

ROS detoxification
- 2 H+ + 2 superoxide → Hydrogen peroxide + O2 in the cytosol. Superoxide Dismutase (EC 1.15.1.1), encoded by CN66_RS06835.
- Hydrogen peroxide + Reduced thioredoxin → 2 H2O + Oxidized thioredoxin in the cytosol. hydrogen peroxide reductase (thioredoxin) (EC 1.11.1.7), encoded by CN66_RS11440.

Others
- H2O + Peptide-L-methionine + Oxidized thioredoxin ⇌ Peptide-L-methionine (R)-S-oxide + Reduced thioredoxin in the cytosol. Peptide-methionine thioredoxin-disulfide S-oxidoreductase, encoded by CN66_RS06380 or CN66_RS09565.

Sulfur metabolism
- H+ + NADPH + Oxidized thioredoxin ⇌ NADP+ + Reduced thioredoxin in the cytosol. Thioredoxin reductase (EC 1.8.1.9), encoded by CN66_RS10565 or CN66_RS10085.

Methane metabolism
- formaldehyde + D-xylulose 5-phosphate(2-) ⇌ glycerone + Glyceraldehyde 3-phosphate in the cytosol. D-Xylulose-5-phosphate:formaldehyde glycolaldehydetransferase, no gene assigned.

Unassigned
- ATP + D-glycerate → 3-Phospho-D-glycerate + ADP + H+ in the cytosol. ATP:(R)-Glycerate 3-Phosphotransferase Ec:2.7.1.31, encoded by CN66_RS05950 or CN66_RS08575.